40520.94 (emmamglass/ProbioticsAndWomensHealth): Pyruvate metabolism
Organism: Blautia obeum
11 reactions and 23 genes.
The model file names no subsystems; reactions are grouped by the subsystem or pathway that their identifiers have in BiGG, VMH, KEGG or MetaCyc, so a group may be only a fragment of its pathway.
The model names genes by KEGG entries, such as vpn:A21D_01442. These are probably homologs, not this organism's own genes.

1. Glyoxalase Ii (rxn33079_c), EC 3.1.2.6
   (R)-S-Lactoylglutathione + H2O ⇌ GSH + D-Lactate + H+  (cytosol)
   Genes: vpn:A21D_01442 or rob:CK5_09260 or haxi:HAALTHF_35130n or stha:NCTC11429_00631 or dva:DAD186_09530 or phar:NCTC13077_01375

2. (R)-S-Lactoylglutathione methylglyoxal-lyase (isomerizing) (rxn38132_c), EC 4.4.1.5
   (R)-S-Lactoylglutathione ⇌ GSH + 2-Oxopropanal  (cytosol)
   Genes: efc:EFAU004_01644 or bpro:PMF13cell1_02951 or cct:CC1_26510 or rum:CK1_23450 or mmed:Mame_04769

3. D-Lactate Dehydrogenase (rxn34235_c), EC 1.1.1.28
   NAD + D-Lactate ⇌ NADH + Pyruvate + H+  (cytosol)
   Genes: rob:CK5_25280

4. Pyruvate Formate Lyase (rxn34258_c), EC 2.3.1.54
   CoA + Pyruvate ⇌ Formate + Acetyl-CoA  (cytosol)
   Genes: rob:CK5_18210 or rob:CK5_36590 or cno:NT01CX_1220

5. Acetyl-CoA:propanoate CoA-transferase (rxn00677_c), EC 2.8.3.1
   Acetyl-CoA + Propionate ⇌ Acetate + Propionyl-CoA  (cytosol)
   Genes: rob:CK5_21710

6. Ppdk (rxn20655_c), EC 2.7.9.1
   ATP + Phosphate + Pyruvate → PPi + AMP + Phosphoenolpyruvate + 2 H+  (cytosol)
   Genes: rob:CK5_25200

7. NTP:pyruvate O2-phosphotransferase (rxn01667_c), EC 2.7.1.40
   NTP + Pyruvate ⇌ NDP + Phosphoenolpyruvate + H+  (cytosol)
   Genes: rob:CK5_00340

8. L-Lactate Dehydrogenase (Ferricytochrome) (rxn35452_c), EC 1.1.2.3
   2 Cytochrome c3+ + L-Lactate ⇌ Pyruvate + 2 H+ + 2 Cytochrome c2+  (cytosol)
   Genes: spiu:SPICUR_03650

9. 'malic' enzyme (rxn37872_c), EC 1.1.1.38, 1.1.1.39
   NAD + L-Malate ⇌ NADH + CO2 + Pyruvate  (cytosol)
   Genes: rob:CK5_16750

10. Acylphosphatase (rxn34196_c), EC 3.6.1.7
   H2O + Acetylphosphate → Phosphate + Acetate + H+  (cytosol)
   Genes: sje:AAV35_006415 or rob:CK5_00270

11. Oxaloacetate Carboxy-Lyase (Pyruvate-Forming) (rxn00162_c), EC 1.1.1.38, 1.1.1.40, 4.1.1.112
   Oxaloacetate + H+ → CO2 + Pyruvate  (cytosol)
   Genes: rob:CK5_25610